phosphatidylcholinebiosynthesisII in an organism or community that the file does not name
Subsystem of PlantCoreMetabolism v1.3.0 (Toepfer-Lab/Metabolic_Plasticity_C4), a genome-scale metabolic model of an organism or community that the file does not name. It holds 3 reactions.

1. RXN-5642:NIL (RXN_5642_c), EC 2.1.1.103
   S-ADENOSYLMETHIONINE + CPD-406 => ADENOSYL-HOMO-CYS + CPD-5441  (cytoplasm)

2. RXN-5643:NIL (RXN_5643_c), EC 2.1.1.103
   S-ADENOSYLMETHIONINE + CPD-5441 => 0.06 H+ + ADENOSYL-HOMO-CYS + PHOSPHORYL-CHOLINE  (cytoplasm)

3. RXN-5781:Diacylglycerol cholinephosphotransferase (RXN_5781_r), EC 2.7.8.2
   1,2-Diacyl-sn-glycerol [endoplasmic reticulum] + CDP-CHOLINE [mitochondrion] => H+ [mitochondrion] + CMP [mitochondrion] + PHOSPHATIDYL-CHOLINE [endoplasmic reticulum]